Parabacteroides_goldsteinii_strain_BFG_241 (FreilichLab/Supplementary_methanogenesis): Retinol metabolism
Organism: Parabacteroides goldsteinii
3 reactions and 1 gene.
The model file names no subsystems; reactions are grouped by the subsystem or pathway that their identifiers have in BiGG, VMH, KEGG or MetaCyc, so a group may be only a fragment of its pathway.

1. Palmitoyl-CoA:retinol O-acyltransferase (rxn11892_c0), EC 2.3.1.76
   11-cis-Retinol + Palmitoyl-CoA <=> 11-cis-Retinyl palmitate + CoA  (cytosol_0)
   Genes: fig_6666666_927559_peg_5137

2. Acyl-CoA:retinol O-acyltransferase (rxn06160_c0), EC 2.3.1.76
   Acyl-CoA + Retinol <=> Retinyl ester + CoA  (cytosol_0)
   Genes: fig_6666666_927559_peg_5137

3. Palmitoyl-CoA:retinol O-acyltransferase (rxn01701_c0), EC 2.3.1.76
   Palmitoyl-CoA + Retinol <=> Retinol palmitate + CoA  (cytosol_0)
   Genes: fig_6666666_927559_peg_5137